One subsystem of Kineococcus radiotolerans SRS30216 SEED model (ModelSEED/ProjectNotebooks), a genome-scale metabolic model of Kineococcus radiotolerans SRS30216 = ATCC BAA-149: 3 reactions and 3 genes.

1. Glycerol:NAD+ oxidoreductase, EC 1.1.1.1
   NAD + Glycerol <-> NADH + H+ + D-Glyceraldehyde  (cytosol)
   Genes: peg.227

2. D-Glyceraldehyde:NAD+ oxidoreductase, EC 1.2.1.3
   H2O + NAD + D-Glyceraldehyde <-> NADH + 2 H+ + Glycerate  (cytosol)
   Genes: peg.2072

3. ATP:(R)-glycerate 3-phosphotransferase, EC 2.7.1.31
   ATP + Glycerate <-> ADP + 3-Phosphoglycerate  (cytosol)
   Genes: peg.4144

Genes: peg.4144, peg.2072, peg.227

Subsystem: Glycerolipid and Glycerophospholipid Metabolism in Bacteria